One subsystem of Lactobacillus rhamnosus L31 (Tjmoutinho/Lactobacillus), a genome-scale metabolic model of Lacticaseibacillus rhamnosus: 9 reactions and 17 genes.
The model file names no subsystems; reactions are grouped by the subsystem or pathway that their identifiers have in BiGG, VMH, KEGG or MetaCyc, so a group may be only a fragment of its pathway.

reaction | equation | compartment | EC | gene rule | PMID
D-sorbitol-6-phosphate:NAD 2-oxidoreductase | NAD + Sorbitol 6-phosphate <-> NADH + H+ + D-fructose-6-phosphate | cytosol | 1.1.1.140 | (1390386_._3_._peg_._2397 or 1390386_._3_._peg_._2464) or (1390386_._3_._peg_._2397 or 1390386_._3_._peg_._2464) | -
ATP:6-deoxy-L-galactose 1-phosphotransferase | ATP + L-Fucose <-> ADP + H+ + L-Fucose 1-phosphate | cytosol | 2.7.1.52 | 1390386_._3_._peg_._553 | -
ATP:D-fructose 1-phosphotransferase | ATP + D-Fructose <-> ADP + H+ + D-fructose-1-phosphate | cytosol | 2.7.1.3 | 1390386_._3_._peg_._1117 | -
ATP:D-fructose-1-phosphate 6-phosphotransferase | ATP + D-fructose-1-phosphate <-> ADP + H+ + D-fructose-1,6-bisphosphate | cytosol | 2.7.1.56 | ((1390386_._3_._peg_._1799 or 1390386_._3_._peg_._2396 or 1390386_._3_._peg_._2694) and 1390386_._3_._peg_._553) or 1390386_._3_._peg_._2688 | -
D-Fructose 1-phosphate D-glyceraldehyde-3-phosphate-lyase | D-fructose-1-phosphate <-> Glycerone-phosphate + D-Glyceraldehyde | cytosol | 4.1.2.13 | 1390386_._3_._peg_._2261 or 1390386_._3_._peg_._2525 or 1390386_._3_._peg_._2589 | -
L-Rhamnulose-1-phosphate lactaldehyde-lyase | L-Rhamnulose 1-phosphate <-> Glycerone-phosphate + L-Lactaldehyde | cytosol | 4.1.2.19 | (1390386_._3_._peg_._1131 or 1390386_._3_._peg_._1822) or 1390386_._3_._peg_._2268 | -
L-Rhamnose ketol-isomerase | L-Rhamnose <-> L-Rhamnulose | cytosol | 5.3.1.14 | 1390386_._3_._peg_._1823 or 1390386_._3_._peg_._1823 | -
ATP:L-rhamnulose 1-phosphotransferase | ATP + L-Rhamnulose <-> ADP + H+ + L-Rhamnulose 1-phosphate | cytosol | 2.7.1.5 | 1390386_._3_._peg_._1825 | -
D-Mannose 6-phosphate 1,6-phosphomutase | D-mannose-6-phosphate <-> D-Mannose1-phosphate | cytosol | 5.4.2.8 | 1390386_._3_._peg_._138 | -

Genes: 1390386_._3_._peg_._1799, 1390386_._3_._peg_._2396, 1390386_._3_._peg_._2694, 1390386_._3_._peg_._553, 1390386_._3_._peg_._2688, 1390386_._3_._peg_._1825, 1390386_._3_._peg_._2397, 1390386_._3_._peg_._2464, 1390386_._3_._peg_._1117, 1390386_._3_._peg_._2261, 1390386_._3_._peg_._2525, 1390386_._3_._peg_._2589, 1390386_._3_._peg_._1823, 1390386_._3_._peg_._1131, 1390386_._3_._peg_._1822, 1390386_._3_._peg_._2268, 1390386_._3_._peg_._138

Subsystem: Fructose and mannose metabolism